A KEGG organism pathway
Organism: Vibrio cholerae O1 LMA3984-4 (Prokaryotes > Bacteria > other Gammaproteobacteria > Vibrio)
The steps and any description are KEGG's general ones. This genome's genes are matched to them by orthology.

Reactions:
- Succinate semialdehyde => Succinate. Succinate semialdehyde + NAD+ + H2O <=> Succinate + NADH + H+ (R00713, EC 1.2.1.16). Catalysed by succinate-semialdehyde dehydrogenase / glutarate-semialdehyde dehydrogenase: VCLMA_A1527.
- Succinate semialdehyde => Succinate. Succinate semialdehyde + NADP+ + H2O <=> Succinate + NADPH + H+ (R00714, EC 1.2.1.16, 1.2.1.79). Catalysed by succinate-semialdehyde dehydrogenase / glutarate-semialdehyde dehydrogenase: VCLMA_A1527.
- L-Glutamate <=> Ammonia + 2-Oxoglutarate. L-Glutamate + NAD+ + H2O <=> 2-Oxoglutarate + Ammonia + NADH + H+ (R00243, EC 1.4.1.2). Catalysed by glutamate dehydrogenase: VCLMA_A1291.
- L-Glutamate <=> Ammonia + 2-Oxoglutarate. L-Glutamate + NADP+ + H2O <=> 2-Oxoglutarate + Ammonia + NADPH + H+ (R00248, EC 1.4.1.13). Catalysed by glutamate synthase (NADPH) large chain: VCLMA_A2083, VCLMA_A2085; glutamate synthase (NADPH) small chain: VCLMA_A2084, VCLMA_A2086.
- L-Glutamine + 2-Oxoglutarate => L-Glutamate. 2 L-Glutamate + NADP+ <=> L-Glutamine + 2-Oxoglutarate + NADPH + H+ (R00114, EC 1.4.1.13). Catalysed by glutamate synthase (NADPH) large chain: VCLMA_A2083, VCLMA_A2085; glutamate synthase (NADPH) small chain: VCLMA_A2084, VCLMA_A2086.
- L-Glutamate => L-Glutamine. ATP + L-Glutamate + Ammonia <=> ADP + Orthophosphate + L-Glutamine (R00253, EC 6.3.1.2). Catalysed by glutamine synthetase: VCLMA_A2436.
- L-Glutamine => Ammonia + L-Glutamate. L-Glutamine + H2O <=> L-Glutamate + Ammonia (R00256, EC 3.5.1.2, 6.3.5.5). Catalysed by glutaminase: VCLMA_A0411; carbamoyl-phosphate synthase large subunit: VCLMA_A2095; carbamoyl-phosphate synthase small subunit: VCLMA_A2096.
- L-Glutamine => Carbamoyl phosphate. 2 ATP + L-Glutamine + HCO3- + H2O <=> 2 ADP + Orthophosphate + L-Glutamate + Carbamoyl phosphate (R00575, EC 6.3.5.5). Catalysed by carbamoyl-phosphate synthase large subunit: VCLMA_A2095; carbamoyl-phosphate synthase small subunit: VCLMA_A2096.
- L-Glutamine => D-Glucosamine 6-phosphate. L-Glutamine + D-Fructose 6-phosphate <=> L-Glutamate + D-Glucosamine 6-phosphate (R00768, EC 2.6.1.16). Catalysed by glutamine---fructose-6-phosphate transaminase (isomerizing): VCLMA_A0444.
- L-Glutamine => 5-Phosphoribosylamine. 5-Phosphoribosylamine + Diphosphate + L-Glutamate <=> L-Glutamine + 5-Phospho-alpha-D-ribose 1-diphosphate + H2O (R01072, EC 2.4.2.14). Catalysed by amidophosphoribosyltransferase: VCLMA_A0861.
- (S)-1-Pyrroline-5-carboxylate <=> L-Glutamate. (S)-1-Pyrroline-5-carboxylate + NAD+ + 2 H2O <=> L-Glutamate + NADH + H+ (R00707, EC 1.2.1.88). Catalysed by RHH-type transcriptional regulator, proline utilization regulon repressor / proline dehydrogenase / delta 1-pyrroline-5-carboxylate dehydrogenase: VCLMA_B0822.
- (S)-1-Pyrroline-5-carboxylate <=> L-Glutamate. (S)-1-Pyrroline-5-carboxylate + NADP+ + 2 H2O <=> L-Glutamate + NADPH + H+ (R00708, EC 1.2.1.88). Catalysed by RHH-type transcriptional regulator, proline utilization regulon repressor / proline dehydrogenase / delta 1-pyrroline-5-carboxylate dehydrogenase: VCLMA_B0822.
- L-Alanine <=> Pyruvate. L-Alanine + 2-Oxoglutarate <=> Pyruvate + L-Glutamate (R00258, EC 2.6.1.2). Catalysed by alanine-synthesizing transaminase: VCLMA_A1718.
- Pyruvate => L-Alanine. L-Alanine + NAD+ + H2O <=> Pyruvate + Ammonia + NADH + H+ (R00396, EC 1.4.1.1). Catalysed by alanine dehydrogenase: VCLMA_A1652.
- L-Alanine => Pyruvate. L-Alanine + Glyoxylate <=> Pyruvate + Glycine (R00369, EC 2.6.1.44). Catalysed by alanine-glyoxylate transaminase / serine-glyoxylate transaminase / serine-pyruvate transaminase: VCLMA_A0350.
- L-Aspartate <=> Oxaloacetate. L-Aspartate + 2-Oxoglutarate <=> Oxaloacetate + L-Glutamate (R00355, EC 2.6.1.1). Catalysed by aspartate aminotransferase: VCLMA_B0312.
- L-Aspartate => Oxaloacetate. L-Aspartate + H2O + Oxygen <=> Oxaloacetate + Ammonia + Hydrogen peroxide (R00357, EC 1.4.3.16). Catalysed by L-aspartate oxidase: VCLMA_A2172.
- L-Asparagine => L-Aspartate. L-Asparagine + H2O <=> L-Aspartate + Ammonia (R00485, EC 3.5.1.1). Catalysed by L-asparaginase: VCLMA_A1735; L-asparaginase / beta-aspartyl-peptidase: VCLMA_A2299.
- L-Aspartate => Fumarate. L-Aspartate <=> Fumarate + Ammonia (R00490, EC 4.3.1.1). Catalysed by aspartate ammonia-lyase: VCLMA_A2388.
- L-Aspartate <=> L-Asparagine. ATP + L-Aspartate + L-Glutamine + H2O <=> AMP + Diphosphate + L-Asparagine + L-Glutamate (R00578, EC 6.3.5.4). Catalysed by asparagine synthase (glutamine-hydrolysing): VCLMA_A0849.
- L-Aspartate => N6-(1,2-Dicarboxyethyl)-AMP. GTP + IMP + L-Aspartate <=> GDP + Orthophosphate + N6-(1,2-Dicarboxyethyl)-AMP (R01135, EC 6.3.4.4). Catalysed by adenylosuccinate synthase: VCLMA_A2298.
- N6-(1,2-Dicarboxyethyl)-AMP => Fumarate. N6-(1,2-Dicarboxyethyl)-AMP <=> Fumarate + AMP (R01083, EC 4.3.2.2). Catalysed by adenylosuccinate lyase: VCLMA_A0980.
- L-Aspartate => N-Carbamoyl-L-aspartate. Carbamoyl phosphate + L-Aspartate <=> Orthophosphate + N-Carbamoyl-L-aspartate (R01397, EC 2.1.3.2). Catalysed by aspartate carbamoyltransferase catalytic subunit: VCLMA_A2210; aspartate carbamoyltransferase regulatory subunit: VCLMA_A2211.
- L-Aspartate => N-(L-Arginino)succinate. ATP + L-Citrulline + L-Aspartate <=> AMP + Diphosphate + N-(L-Arginino)succinate (R01954, EC 6.3.4.5). Catalysed by argininosuccinate synthase: VCLMA_A2336.
- N-(L-Arginino)succinate => Fumarate. N-(L-Arginino)succinate <=> Fumarate + L-Arginine (R01086, EC 4.3.2.1). Catalysed by argininosuccinate lyase: VCLMA_A2335.

Compounds on the reference map, across all species:
Ammonia; Pyruvate; L-Glutamate; 2-Oxoglutarate; Oxaloacetate; L-Alanine; Succinate; L-Aspartate; L-Glutamine; Fumarate; L-Asparagine; Citrate; Carbamoyl phosphate; Succinate semialdehyde; 4-Aminobutanoate; D-Glucosamine 6-phosphate; D-Aspartate; N-Carbamoyl-L-aspartate; 2-Oxoglutaramate; N-Acetyl-L-aspartate; 2-Oxosuccinamate; 5-Phosphoribosylamine; N-(L-Arginino)succinate; N6-(1,2-Dicarboxyethyl)-AMP; (S)-1-Pyrroline-5-carboxylate; N-Acetylaspartylglutamate; beta-Citryl-L-glutamate; N-Acetylaspartylglutamylglutamate

This pathway is Alanine, aspartate and glutamate metabolism - Vibrio cholerae O1 LMA3984-4.
KEGG pathway vcl00250
Class: Metabolism > Amino acid metabolism

Related pathways:
- Glycolysis / Gluconeogenesis; Citrate cycle (TCA cycle); Arginine biosynthesis; Purine metabolism; Pyrimidine metabolism; Glycine, serine and threonine metabolism; Monobactam biosynthesis; Lysine biosynthesis; Arginine and proline metabolism; Histidine metabolism; beta-Alanine metabolism; Cyanoamino acid metabolism; D-Amino acid metabolism; Glutathione metabolism; Amino sugar and nucleotide sugar metabolism; Pyruvate metabolism; Glyoxylate and dicarboxylate metabolism; Butanoate metabolism; C5-Branched dibasic acid metabolism; Nicotinate and nicotinamide metabolism; Pantothenate and CoA biosynthesis; Porphyrin metabolism; Nitrogen metabolism
